1585.34 (Tjmoutinho/Lactobacillus): Purine metabolism
Organism: Lactobacillus delbrueckii subsp. bulgaricus
47 reactions and 34 genes.
The model file names no subsystems; reactions are grouped by the subsystem or pathway that their identifiers have in BiGG, VMH, KEGG or MetaCyc, so a group may be only a fragment of its pathway.

1. guanosine-3',5'-bis(diphosphate) 3'-diphosphohydrolase (rxn00242_c), EC 3.1.7.2
   H2O + Guanosine 3',5'-bis(diphosphate) → PPi + GDP  (cytosol)
   Genes: 1585__SBML_DOTSBML_DOT__peg.824

2. ATP:AMP phosphotransferase (rxn00097_c), EC 2.7.4.3
   ATP + AMP + H+ ⇌ 2 ADP  (cytosol)
   Genes: 1585__SBML_DOTSBML_DOT__peg.381

3. 2'-Deoxyguanosine 5'-triphosphate:oxydized-thioredoxin 2'-oxidoreductase (rxn05234_c), EC 1.17.4.2
   GTP + trdrd → H2O + dGTP + trdox  (cytosol)
   Genes: 1585__SBML_DOTSBML_DOT__peg.187

4. 5-phosphoribosylamine:diphosphate phospho-alpha-D-ribosyltransferase (glutamate-amidating) (rxn00790_c), EC 2.4.2.14
   H2O + L-Glutamine + PRPP → PPi + L-Glutamate + H+ + 5-Phosphoribosylamine  (cytosol)
   Genes: 1585__SBML_DOTSBML_DOT__peg.1348

5. 5-Phospho-D-ribosylamine:glycine ligase (ADP-forming) (rxn02895_c), EC 6.3.4.13
   ATP + Glycine + 5-Phosphoribosylamine → ADP + Phosphate + H+ + GAR  (cytosol)
   Genes: 1585__SBML_DOTSBML_DOT__peg.1344

6. 10-Formyltetrahydrofolate:5'-phosphoribosylglycinamide formyltransferase (rxn03004_c), EC 2.1.2.2
   10-Formyltetrahydrofolate + GAR ⇌ H+ + Tetrahydrofolate + N-Formyl-GAR  (cytosol)
   Genes: 1585__SBML_DOTSBML_DOT__peg.1346 or 1585__SBML_DOTSBML_DOT__peg.1346

7. 10-Formyltetrahydrofolate:5'-phosphoribosyl-5-amino-4-imidazolecarboxamide formyltransferase (rxn03137_c), EC 2.1.2.3
   10-Formyltetrahydrofolate + AICAR ⇌ Tetrahydrofolate + FAICAR  (cytosol)
   Genes: 1585__SBML_DOTSBML_DOT__peg.1345 and 1585__SBML_DOTSBML_DOT__peg.1345

8. IMP 1,2-hydrolase (decyclizing) (rxn00832_c), EC 2.1.2.3, 3.5.4.10
   H2O + IMP ⇌ FAICAR  (cytosol)
   Genes: 1585__SBML_DOTSBML_DOT__peg.1345 and 1585__SBML_DOTSBML_DOT__peg.1345

9. 5'-Phosphoribosylformylglycinamide:L-glutamine amido-ligase (ADP-forming) (rxn03084_c), EC 6.3.5.3
   H2O + ATP + L-Glutamine + N-Formyl-GAR → ADP + Phosphate + L-Glutamate + H+ + 5'-Phosphoribosylformylglycinamidine  (cytosol)
   Genes: 1585__SBML_DOTSBML_DOT__peg.1349 and 1585__SBML_DOTSBML_DOT__peg.1350 and 1585__SBML_DOTSBML_DOT__peg.1351

10. 2-(Formamido)-N1-(5-phosphoribosyl)acetamidine cyclo-ligase (ADP-forming) (rxn02937_c), EC 6.3.3.1
   ATP + 5'-Phosphoribosylformylglycinamidine ⇌ ADP + Phosphate + H+ + AIR  (cytosol)
   Genes: 1585__SBML_DOTSBML_DOT__peg.1347 or 1585__SBML_DOTSBML_DOT__peg.1347

11. Adenosine 5'-monophosphate phosphohydrolase (rxn00132_c), EC 3.1.3.5
   H2O + AMP → Phosphate + Adenosine  (cytosol)
   Genes: 1585__SBML_DOTSBML_DOT__peg.1280

12. Adenosine ribohydrolase (rxn00927_c), EC 3.2.2.1, 3.2.2.7, 3.2.2.8
   H2O + Adenosine ⇌ D-Ribose + Adenine  (cytosol)
   Genes: 1585__SBML_DOTSBML_DOT__peg.758

13. Xanthosine ribohydrolase (rxn01545_c), EC 3.2.2.1, 3.2.2.8
   H2O + Xanthosine ⇌ D-Ribose + XAN  (cytosol)
   Genes: 1585__SBML_DOTSBML_DOT__peg.758

14. Inosine ribohydrolase (rxn01299_c), EC 3.2.2.1, 3.2.2.2, 3.2.2.8
   H2O + Inosine ⇌ D-Ribose + HYXN  (cytosol)
   Genes: 1585__SBML_DOTSBML_DOT__peg.758

15. Guanosine ribohydrolase (rxn01226_c), EC 3.2.2.1, 3.2.2.8
   H2O + Guanosine ⇌ D-Ribose + Guanine  (cytosol)
   Genes: 1585__SBML_DOTSBML_DOT__peg.758

16. GMP:diphosphate 5-phospho-alpha-D-ribosyltransferase (rxn00915_c), EC 2.4.2.22, 2.4.2.7, 2.4.2.8
   PRPP + Guanine → PPi + H+ + GMP  (cytosol)
   Genes: 1585__SBML_DOTSBML_DOT__peg.495

17. inosine-5'-phosphate:NADP+ oxidoreductase (aminating) (rxn00837_c), EC 1.6.6.8, 1.7.1.7
   NADPH + 2 H+ + GMP → NADP + NH3 + IMP  (cytosol)
   Genes: 1585__SBML_DOTSBML_DOT__peg.252

18. IMP:L-aspartate ligase (GDP-forming) (rxn00838_c), EC 6.3.4.4
   GTP + L-Aspartate + IMP → Phosphate + GDP + 2 H+ + Adenylosuccinate  (cytosol)
   Genes: 1585__SBML_DOTSBML_DOT__peg.251

19. N6-(1,2-dicarboxyethyl)AMP AMP-lyase (fumarate-forming) (rxn00800_c), EC 4.3.2.2
   Adenylosuccinate ⇌ AMP + Fumarate  (cytosol)
   Genes: 1585__SBML_DOTSBML_DOT__peg.1353 or 1585__SBML_DOTSBML_DOT__peg.1353

20. 1-(5'-Phosphoribosyl)-5-amino-4-(N-succinocarboxamide)-imidazole AMP-lyase (rxn03136_c), EC 4.3.2.2
   SAICAR ⇌ H+ + Fumarate + AICAR  (cytosol)
   Genes: 1585__SBML_DOTSBML_DOT__peg.1353 or 1585__SBML_DOTSBML_DOT__peg.1353

21. Inosine 5'-monophosphate phosphohydrolase (rxn00831_c), EC 3.1.3.5, 3.1.3.99
   H2O + IMP → Phosphate + Inosine  (cytosol)
   Genes: 1585__SBML_DOTSBML_DOT__peg.1280

22. IMP:NAD+ oxidoreductase (rxn00834_c), EC 1.1.1.205
   H2O + NAD + IMP ⇌ NADH + H+ + XMP  (cytosol)
   Genes: 1585__SBML_DOTSBML_DOT__peg.257

23. Xanthosine 5'-phosphate phosphohydrolase (rxn01961_c), EC 3.1.3.5
   H2O + XMP → Phosphate + Xanthosine  (cytosol)
   Genes: 1585__SBML_DOTSBML_DOT__peg.1280

24. Guanosine 5'-monophosphate phosphohydrolase (rxn00913_c), EC 3.1.3.5
   H2O + GMP → Phosphate + Guanosine  (cytosol)
   Genes: 1585__SBML_DOTSBML_DOT__peg.1280

25. ATP:GMP phosphotransferase (rxn00239_c), EC 2.7.4.8
   ATP + H+ + GMP ⇌ ADP + GDP  (cytosol)
   Genes: 1585__SBML_DOTSBML_DOT__peg.1323 or 1585__SBML_DOTSBML_DOT__peg.1323

26. Guanine aminohydrolase (rxn01225_c), EC 3.5.4.3
   H2O + H+ + Guanine → NH3 + XAN  (cytosol)
   Genes: 1585__SBML_DOTSBML_DOT__peg.1374 or 1585__SBML_DOTSBML_DOT__peg.1375

27. XMP:pyrophosphate phosphoribosyltransferase (rxn01544_c), EC 2.4.2.22, 2.4.2.8
   PRPP + XAN → PPi + H+ + XMP  (cytosol)
   Genes: 1585__SBML_DOTSBML_DOT__peg.495 or 1585__SBML_DOTSBML_DOT__peg.256

28. IMP:diphosphate phospho-D-ribosyltransferase (rxn00836_c), EC 2.4.2.8
   PRPP + HYXN → PPi + H+ + IMP  (cytosol)
   Genes: 1585__SBML_DOTSBML_DOT__peg.495

29. AMP:diphosphate phospho-D-ribosyltransferase (rxn00139_c), EC 2.4.2.7, 2.4.2.8
   PRPP + Adenine → PPi + AMP + H+  (cytosol)
   Genes: 1585__SBML_DOTSBML_DOT__peg.1226

30. ATP:adenosine 5'-phosphotransferase (rxn00134_c), EC 2.7.1.20, 2.7.1.74
   ATP + Adenosine ⇌ ADP + AMP + H+  (cytosol)
   Genes: 1585__SBML_DOTSBML_DOT__peg.1421

31. Adenosine aminohydrolase (rxn01137_c), EC 3.5.4.4
   H2O + H+ + Adenosine → NH3 + Inosine  (cytosol)
   Genes: 1585__SBML_DOTSBML_DOT__peg.1374 or 1585__SBML_DOTSBML_DOT__peg.1375

32. 1-(5-Phosphoribosyl)-5-amino-4-carboxyimidazole:L-aspartate ligase (ADP-forming) (rxn03147_c), EC 6.3.2.6
   ATP + L-Aspartate + 5'-Phosphoribosyl-4-carboxy-5-aminoimidazole → ADP + Phosphate + H+ + SAICAR  (cytosol)
   Genes: 1585__SBML_DOTSBML_DOT__peg.1352 or 1585__SBML_DOTSBML_DOT__peg.1347

33. ADPribose ribophosphohydrolase (rxn00775_c), EC 3.6.1.-, 3.6.1.13, 3.6.1.21
   H2O + ADPribose → AMP + 2 H+ + ribose-5-phosphate  (cytosol)
   Genes: 1585__SBML_DOTSBML_DOT__peg.1582 or 1585__SBML_DOTSBML_DOT__peg.699

34. ATP:GTP 3'-diphosphotransferase (rxn00303_c), EC 2.7.6.5
   ATP + GTP ⇌ AMP + 2 H+ + Guanosine 5'-triphosphate,3'-diphosphate  (cytosol)
   Genes: 1585__SBML_DOTSBML_DOT__peg.824 or (1585__SBML_DOTSBML_DOT__peg.537 or 1585__SBML_DOTSBML_DOT__peg.811)

35. ATP diphosphate-lyase (cyclizing; 3',5'-cyclic-AMP-forming) (rxn00065_c), EC 4.6.1.1
   ATP → PPi + H+ + cAMP  (cytosol)
   Genes: 1585__SBML_DOTSBML_DOT__peg.536 or 1585__SBML_DOTSBML_DOT__peg.536

36. 2',3'-Cyclic AMP 3'-nucleotidohydrolase (rxn02521_c), EC 3.1.4.16
   H2O + 2',3'-Cyclic AMP → H+ + 3'-AMP  (cytosol)
   Genes: 1585__SBML_DOTSBML_DOT__peg.765

37. 2',3'-Cyclic GMP 3'-nucleotidohydrolase (rxn03483_c), EC 3.1.4.16
   H2O + 2',3'-Cyclic GMP → H+ + Gp  (cytosol)
   Genes: 1585__SBML_DOTSBML_DOT__peg.765

38. 5-Hydroxyisourate amidohydrolase (rxn04453_c), EC 3.5.2.17
   H2O + 5-Hydroxyisourate → H+ + 5-Hydroxy-2-oxo-4-ureido-2,5-dihydro-1H-imidazole-5-carboxylate  (cytosol)
   Genes: 1585__SBML_DOTSBML_DOT__peg.1941

39. rxn04457 (rxn04457_c)
   5-Hydroxy-2-oxo-4-ureido-2,5-dihydro-1H-imidazole-5-carboxylate → CO2 + (R)-Allantoin  (cytosol)

40. 2'-Deoxyadenosine 5'-triphosphate:oxydized-thioredoxin 2'-oxidoreductase (rxn05232_c), EC 1.17.4.2
   ATP + trdrd → H2O + dATP + trdox  (cytosol)
   Genes: 1585__SBML_DOTSBML_DOT__peg.187

41. 2'-Deoxyguanosine 5'-monophosphate phosphohydrolase (rxn01445_c), EC 3.1.3.5
   H2O + dGMP → Phosphate + Deoxyguanosine  (cytosol)
   Genes: 1585__SBML_DOTSBML_DOT__peg.1280

42. ATP:deoxyguanosine 5'-phosphotransferase (rxn01444_c), EC 2.7.1.113
   ATP + Deoxyguanosine ⇌ ADP + H+ + dGMP  (cytosol)
   Genes: ((1585__SBML_DOTSBML_DOT__peg.2000 or 1585__SBML_DOTSBML_DOT__peg.2001) and (1585__SBML_DOTSBML_DOT__peg.2000 or 1585__SBML_DOTSBML_DOT__peg.2001)) or (1585__SBML_DOTSBML_DOT__peg.2000 or 1585__SBML_DOTSBML_DOT__peg.2001)

43. ATP:(d)GMP phosphotransferase (rxn01509_c), EC 2.7.4.12, 2.7.4.8
   ATP + H+ + dGMP ⇌ ADP + dGDP  (cytosol)
   Genes: 1585__SBML_DOTSBML_DOT__peg.1323 or 1585__SBML_DOTSBML_DOT__peg.1323

44. ATP:deoxyadenosine 5'-phosphotransferase (rxn01508_c), EC 2.7.1.76
   ATP + Deoxyadenosine ⇌ ADP + H+ + dAMP  (cytosol)
   Genes: (1585__SBML_DOTSBML_DOT__peg.2000 or 1585__SBML_DOTSBML_DOT__peg.2001) and (1585__SBML_DOTSBML_DOT__peg.2000 or 1585__SBML_DOTSBML_DOT__peg.2001)

45. ATP:dAMP phosphotransferase (rxn01127_c), EC 2.7.4.11, 2.7.4.3
   ATP + H+ + dAMP ⇌ ADP + dADP  (cytosol)
   Genes: 1585__SBML_DOTSBML_DOT__peg.381

46. 2'-Deoxyadenosine 5'-monophosphate phosphohydrolase (rxn01507_c), EC 3.1.3.5
   H2O + dAMP → Phosphate + Deoxyadenosine  (cytosol)
   Genes: 1585__SBML_DOTSBML_DOT__peg.1280

47. Deoxyadenosine aminohydrolase (rxn01858_c), EC 3.5.4.4
   H2O + H+ + Deoxyadenosine → NH3 + Deoxyinosine  (cytosol)
   Genes: 1585__SBML_DOTSBML_DOT__peg.1374 or 1585__SBML_DOTSBML_DOT__peg.1375